Glycolysis / Gluconeogenesis - Brucella abortus S19
KEGG pathway bmc00010
Organism: Brucella abortus S19 (Prokaryotes > Bacteria > Alphaproteobacteria > Brucella)
Projected from a reference pathway through KEGG orthologs, so not all of it need apply to this organism.
Class: Metabolism > Carbohydrate metabolism

Glycolysis is the process of converting glucose into pyruvate and generating small amounts of ATP (energy) and NADH (reducing power). It is a central pathway that produces important precursor metabolites: six-carbon compounds of glucose-6P and fructose-6P and three-carbon compounds of glycerone-P, glyceraldehyde-3P, glycerate-3P, phosphoenolpyruvate, and pyruvate. Acetyl-CoA, another important precursor metabolite, is produced by oxidative decarboxylation of pyruvate. When the enzyme genes of this pathway are examined in completely sequenced genomes, the reaction steps of three-carbon compounds from glycerone-P to pyruvate form a conserved core module, which is found in almost all organisms and which sometimes contains operon structures in bacterial genomes. Gluconeogenesis is a synthesis pathway of glucose from noncarbohydrate precursors. It is essentially a reversal of glycolysis with minor variations of alternative paths.

## Gluconeogenesis, oxaloacetate => fructose-6P (module M00003, complete in this genome)
Step 1: Oxaloacetate => Phosphoenolpyruvate. ATP + Oxaloacetate <=> ADP + Phosphoenolpyruvate + CO2 (R00341, EC 4.1.1.49). Catalysed by phosphoenolpyruvate carboxykinase (ATP): BAbS19_I19580.
Step 2: Phosphoenolpyruvate <=> 2-Phospho-D-glycerate. 2-Phospho-D-glycerate <=> Phosphoenolpyruvate + H2O (R00658, EC 4.2.1.11). Catalysed by enolase 1/2/3: BAbS19_I10730.
Step 3: 2-Phospho-D-glycerate <=> 3-Phospho-D-glycerate (R01518, EC 5.4.2.11). Catalysed by 2,3-bisphosphoglycerate-dependent phosphoglycerate mutase: BAbS19_II09390.
Step 4: 3-Phospho-D-glycerate <=> 3-Phospho-D-glyceroyl phosphate. ATP + 3-Phospho-D-glycerate <=> ADP + 3-Phospho-D-glyceroyl phosphate (R01512, EC 2.7.2.3). Catalysed by phosphoglycerate kinase: BAbS19_I16270.
Step 5: 3-Phospho-D-glyceroyl phosphate <=> D-Glyceraldehyde 3-phosphate. D-Glyceraldehyde 3-phosphate + Orthophosphate + NAD+ <=> 3-Phospho-D-glyceroyl phosphate + NADH + H+ (R01061, EC 1.2.1.12). Catalysed by glyceraldehyde 3-phosphate dehydrogenase (phosphorylating): BAbS19_I16260.
Step 6: D-Glyceraldehyde 3-phosphate <=> Glycerone phosphate (R01015, EC 5.3.1.1). Catalysed by triosephosphate isomerase (TIM): BAbS19_I10780.
Step 7: Glycerone phosphate + D-Glyceraldehyde 3-phosphate <=> D-Fructose 1,6-bisphosphate. D-Fructose 1,6-bisphosphate <=> Glycerone phosphate + D-Glyceraldehyde 3-phosphate (R01068, EC 4.1.2.13). Catalysed by fructose-bisphosphate aldolase, class II: BAbS19_II03430.
Step 8: D-Fructose 1,6-bisphosphate => D-Fructose 6-phosphate. D-Fructose 1,6-bisphosphate + H2O <=> D-Fructose 6-phosphate + Orthophosphate (R00762, EC 3.1.3.11). Catalysed by fructose-1,6-bisphosphatase I: BAbS19_II03420; fructose-1,6-bisphosphatase II / sedoheptulose-1,7-bisphosphatase: BAbS19_I12060.

## Pyruvate oxidation, pyruvate => acetyl-CoA (module M00307, complete in this genome)
Step 1: Pyruvate + Thiamin diphosphate => 2-(alpha-Hydroxyethyl)thiamine diphosphate. Pyruvate + Thiamin diphosphate <=> 2-(alpha-Hydroxyethyl)thiamine diphosphate + CO2 (R00014, EC 1.2.4.1). Catalysed by pyruvate dehydrogenase E1 component subunit alpha: BAbS19_I10700; pyruvate dehydrogenase E1 component subunit beta: BAbS19_I10690.
Step 2: 2-(alpha-Hydroxyethyl)thiamine diphosphate + Enzyme N6-(lipoyl)lysine <=> [Dihydrolipoyllysine-residue acetyltransferase] S-acetyldihydrolipoyllysine + Thiamin diphosphate (R03270, EC 1.2.4.1). Catalysed by pyruvate dehydrogenase E1 component subunit alpha: BAbS19_I10700; pyruvate dehydrogenase E1 component subunit beta: BAbS19_I10690.
Step 3: [Dihydrolipoyllysine-residue acetyltransferase] S-acetyldihydrolipoyllysine <=> Acetyl-CoA + Enzyme N6-(dihydrolipoyl)lysine. Acetyl-CoA + Enzyme N6-(dihydrolipoyl)lysine <=> CoA + [Dihydrolipoyllysine-residue acetyltransferase] S-acetyldihydrolipoyllysine (R02569, EC 2.3.1.12). Catalysed by pyruvate dehydrogenase E2 component (dihydrolipoyllysine-residue acetyltransferase): BAbS19_I10680, BAbS19_II00310.
- Alternative to steps 1-3: Pyruvate => Acetyl-CoA. Pyruvate + CoA + NAD+ <=> Acetyl-CoA + CO2 + NADH + H+ (R00209, EC 1.2.1.104). Catalysed by pyruvate dehydrogenase E1 component subunit alpha: BAbS19_I10700; pyruvate dehydrogenase E1 component subunit beta: BAbS19_I10690; dihydrolipoyl dehydrogenase: BAbS19_I10670, BAbS19_I17990, BAbS19_II06640; pyruvate dehydrogenase E2 component (dihydrolipoyllysine-residue acetyltransferase): BAbS19_I10680, BAbS19_II00310.
Step 4: Enzyme N6-(dihydrolipoyl)lysine <=> Enzyme N6-(lipoyl)lysine. Enzyme N6-(dihydrolipoyl)lysine + NAD+ <=> Enzyme N6-(lipoyl)lysine + NADH + H+ (R07618, EC 1.8.1.4). Catalysed by dihydrolipoyl dehydrogenase: BAbS19_I10670, BAbS19_I17990, BAbS19_II06640.

## Glycolysis (Embden-Meyerhof pathway), glucose => pyruvate (module M00001, partly present)
Step 1: alpha-D-Glucose => alpha-D-Glucose 6-phosphate. ATP + alpha-D-Glucose <=> ADP + alpha-D-Glucose 6-phosphate (R01786, EC 2.7.1.2). Catalysed by glucokinase: BAbS19_II09360.
Step 2: alpha-D-Glucose 6-phosphate <=> D-Fructose 6-phosphate (R13199, EC 5.3.1.9). Catalysed by glucose-6-phosphate isomerase: BAbS19_I02860.
Step 3: D-Fructose 6-phosphate => D-Fructose 1,6-bisphosphate. Reaction R00756 or R05805. No gene is listed for this step.
Step 4: D-Fructose 1,6-bisphosphate <=> Glycerone phosphate + D-Glyceraldehyde 3-phosphate. Reaction R01068 (BAbS19_II03430), as in step 7 of module M00003.
Step 5: Glycerone phosphate <=> D-Glyceraldehyde 3-phosphate. Reaction R01015 (BAbS19_I10780), as in step 6 of module M00003.
Step 6: D-Glyceraldehyde 3-phosphate <=> 3-Phospho-D-glyceroyl phosphate. Reaction R01061 (BAbS19_I16260), as in step 5 of module M00003.
Step 7: 3-Phospho-D-glyceroyl phosphate <=> 3-Phospho-D-glycerate. Reaction R01512 (BAbS19_I16270), as in step 4 of module M00003.
Step 8: 3-Phospho-D-glycerate <=> 2-Phospho-D-glycerate. Reaction R01518 (BAbS19_II09390), as in step 3 of module M00003.
Step 9: 2-Phospho-D-glycerate <=> Phosphoenolpyruvate. Reaction R00658 (BAbS19_I10730), as in step 2 of module M00003.
Step 10: Phosphoenolpyruvate => Pyruvate. ATP + Pyruvate <=> ADP + Phosphoenolpyruvate (R00200, EC 2.7.1.40). Catalysed by pyruvate kinase: BAbS19_I16460.

## Further reactions
- alpha-D-Glucose <=> beta-D-Glucose (R01602, EC 5.1.3.3). Catalysed by aldose 1-epimerase: BAbS19_I08170.
- beta-D-Glucose => beta-D-Glucose 6-phosphate. ATP + beta-D-Glucose <=> ADP + beta-D-Glucose 6-phosphate (R01600, EC 2.7.1.2). Catalysed by glucokinase: BAbS19_II09360.
- alpha-D-Glucose 6-phosphate <=> beta-D-Glucose 6-phosphate (R02739, EC 5.3.1.9). Catalysed by glucose-6-phosphate isomerase: BAbS19_I02860.
- alpha-D-Glucose 6-phosphate <=> beta-D-Fructose 6-phosphate (R02740, EC 5.3.1.9). Catalysed by glucose-6-phosphate isomerase: BAbS19_I02860.
- Pyruvate <=> Phosphoenolpyruvate. ATP + Pyruvate + Orthophosphate <=> AMP + Phosphoenolpyruvate + Diphosphate (R00206, EC 2.7.9.1). Catalysed by pyruvate, orthophosphate dikinase: BAbS19_I04890.
- Acetate => Acetyl-CoA. ATP + Acetate + CoA <=> AMP + Diphosphate + Acetyl-CoA (R00235, EC 6.2.1.1). Catalysed by acetyl-CoA synthetase: BAbS19_I17000, BAbS19_II07300.
- Acetaldehyde <=> Acetate. Acetaldehyde + NAD+ + H2O <=> Acetate + NADH + H+ (R00710, EC 1.2.1.3). Catalysed by aldehyde dehydrogenase (NAD+): BAbS19_II05330, BAbS19_II09050.
- Ethanol <=> Acetaldehyde. Ethanol + NAD+ <=> Acetaldehyde + NADH + H+ (R00754, EC 1.1.1.1). Catalysed by S-(hydroxymethyl)glutathione dehydrogenase / alcohol dehydrogenase: BAbS19_I01220; alcohol dehydrogenase, propanol-preferring: BAbS19_I01920.
- D-Glucose 1-phosphate <=> alpha-D-Glucose 6-phosphate (R00959, EC 5.4.2.2). Catalysed by phosphoglucomutase: BAbS19_I00530.

## Compounds on the reference map, across all species
Pyruvate; Acetyl-CoA; D-Glucose; Acetate; Oxaloacetate; Thiamin diphosphate; Phosphoenolpyruvate; Acetaldehyde; D-Glucose 1-phosphate; Glycerone phosphate; D-Glyceraldehyde 3-phosphate; (S)-Lactate; 3-Phospho-D-glycerate; beta-D-Glucose; 3-Phospho-D-glyceroyl phosphate; alpha-D-Glucose; Ethanol; 2-Phospho-D-glycerate; alpha-D-Glucose 6-phosphate; 2,3-Bisphospho-D-glycerate; beta-D-Glucose 6-phosphate; Salicin; 2-(alpha-Hydroxyethyl)thiamine diphosphate; beta-D-Fructose 6-phosphate; beta-D-Fructose 1,6-bisphosphate; Arbutin; Arbutin 6-phosphate; Salicin 6-phosphate; Enzyme N6-(lipoyl)lysine

## Modules complete in this genome
- Glycolysis, core module involving three-carbon compounds (M00002)
- Gluconeogenesis, oxaloacetate => fructose-6P (M00003)
- Pyruvate oxidation, pyruvate => acetyl-CoA (M00307)
